AGORA2 Bacillus cereus Q1: Methionine and cysteine metabolism
Organism: Bacillus cereus Q1
38 reactions and 76 genes.

1. 2-Hydroxy-3-keto-5-methylthiopentenyl-1-phosphate isomerase (HKMPPI), EC 5.3.2.5
   2-Hydroxy-3-keto-5-methylthiopentenyl-1-phosphate → 2,3-diketo-5-methylthio-1-phosphopentane  (cytosol)
   Genes: WP_000014184.1 or BCQ_RS19370

2. Acireductone Synthase (Homo Sapiens) (DKMPPD3)
   2,3-diketo-5-methylthio-1-phosphopentane + H2O → 1,2-Dihydroxy-5-(Methylthio)Pent-1-En-3-One + H+ + phosphate  (cytosol)
   Genes: WP_000027468.1 or BCQ_RS19375

3. Acireductone Dixoygenase 1 (Homo Sapiens) (DKMPPD2)
   1,2-Dihydroxy-5-(Methylthio)Pent-1-En-3-One + O2 → 2-keto-4-methylthiobutyrate + Formate + H+  (cytosol)
   Genes: BCQ_RS19385

4. 2-keto-4-methylthiobutyrate transamination (UNK3), EC 2.6.1.5, 2.6.1.57
   2-keto-4-methylthiobutyrate + L-glutamate → 2-Oxoglutarate + L-methionine  (cytosol)
   Genes: BCQ_RS19365

5. Methionine Adenosyltransferase (METAT), EC 2.5.1.6
   ATP + H2O + L-methionine → S-Adenosyl-L-methionine + phosphate + Diphosphate  (cytosol)
   Genes: BCQ_RS23195

6. Methyltransferase (5MTHCYST), EC 2.1.1.-
   5 Methyltetrahydropteroyltri L glutamate + S-Adenosyl-L-homocysteine + H+ ⇌ S-Adenosyl-L-methionine + Tetrahydropteroyltri L glutamate  (cytosol)
   Genes: BCQ_RS19190 or WP_001007591.1

7. S-Adenosyl-L-methionine DNA cytosine-5--methyltransferase (AMETDNAMT)
   S-Adenosyl-L-methionine + DNA cytosine → S-Adenosyl-L-homocysteine + DNA 5-methylcytosine + H+  (cytosol)
   Genes: BCQ_RS11805 or BCQ_RS21055

8. Adenosylhomocysteinase (AHC), EC 3.3.1.1
   S-Adenosyl-L-homocysteine + H2O ⇌ Adenosine + L-homocysteine  (cytosol)
   Genes: WP_000589751.1 or WP_014297874.1 or WP_000816773.1 or WP_000844889.1 or WP_000806354.1 or BCQ_RS08375 or WP_000798732.1 or WP_001064625.1 or BCQ_RS20480 or BCQ_RS14075 or BCQ_RS27350 or BCQ_RS01810 or WP_001007242.1

9. O-Acetyl-L-homoserine acetate-lyase (AHSERL3), EC 2.5.1.49
   O-Acetyl-L-homoserine + Reduced thioredoxin + thiosulfate(2-) ⇌ Acetate + H+ + L-homocysteine + Sulfite + Oxidized thioredoxin  (cytosol)
   Genes: BCQ_RS26525 or BCQ_RS20470

10. cysteine synthase (Thiosulfate) (CYSS3r), EC 2.5.1.47
   O-Acetyl-L-serine + Reduced thioredoxin + thiosulfate(2-) ⇌ Acetate + L-cysteine + H+ + Sulfite + Oxidized thioredoxin  (cytosol)
   Genes: WP_001103857.1 or BCQ_RS00375 or BCQ_RS09325

11. Cysteine Desulfhydrase (CYSDS), EC 4.4.1.1
   L-cysteine + H2O → Hydrogen sulfide + Ammonium + Pyruvate  (cytosol)
   Genes: BCQ_RS21040 or (BCQ_RS20475 or WP_000122291.1 or BCQ_RS23940 or WP_001201909.1 or WP_001175839.1)

12. O-acetylhomoserine (thiol)-lyase (AHSERL2), EC 2.5.1.49
   O-Acetyl-L-homoserine + Hydrogen sulfide → Acetate + H+ + L-homocysteine  (cytosol)
   Genes: 361100.6.5299.peg

13. Cystathionine Beta-Synthase (CYSTS), EC 4.2.1.22
   L-homocysteine + L-serine → L-cystathionine + H2O  (cytosol)
   Genes: 361100.6.1788_5.peg or 361100.6.4203_8.peg or 361100.6.65_5.peg

14. Cystathionine G-Lyase (CYSTGL), EC 4.4.1.1
   L-cystathionine + H2O → 2-Oxobutanoate + L-cysteine + Ammonium  (cytosol)
   Genes: BCQ_RS21040

15. O-Acetyl-L-homoserine succinate-lyase (adding cysteine) (METB1), EC 2.5.1.48
   O-Acetyl-L-homoserine + L-cysteine → Acetate + L-cystathionine + H+  (cytosol)
   Genes: 361100.6.4083.peg

16. cystathionine b-lyase (CYSTL), EC 4.4.1.8
   L-cystathionine + H2O → L-homocysteine + Ammonium + Pyruvate  (cytosol)
   Genes: 361100.6.4084_18.peg

17. Methionine Synthase (METS), EC 2.1.1.13
   5-Methyltetrahydrofolate + L-homocysteine → H+ + L-methionine + 5,6,7,8-Tetrahydrofolate  (cytosol)
   Genes: 361100.6.4081.peg

18. methionine g lyase (METGL), EC 4.4.1.11
   H2O + L-methionine → 2-Oxobutanoate + Methanethiol + Ammonium  (cytosol)
   Genes: WP_001046588.1

19. L-methionine methanethiol-lyase (METML)
   L-methionine ⇌ 2-Aminobut-2-enoate + Methanethiol  (cytosol)
   Genes: WP_001046588.1

20. L-methionine-S-oxide reductase, reversible (METSOXR1r), EC 1.8.4.13, 1.8.4.14
   L-Methionine Sulfoxide + Reduced thioredoxin ⇌ H2O + L-methionine + Oxidized thioredoxin  (cytosol)
   Genes: BCQ_RS09375 or BCQ_RS26680

21. 5 methyltetrahydropteroyltriglutamate homocysteine S methyltransferase (MTHPTGHM), EC 2.1.1.14
   5 Methyltetrahydropteroyltri L glutamate + L-homocysteine → L-methionine + Tetrahydropteroyltri L glutamate  (cytosol)
   Genes: 361100.6.3825_18.peg

22. 3-sulfolactate bisulfite-lyase (SLBSL)
   3-Sulfolactate ⇌ H+ + Pyruvate + Sulfite  (cytosol)
   Genes: BCQ_RS15170 or BCQ_RS25530 or WP_001177812.1 or BCQ_RS04505 or WP_012644217.1

23. 3-Mercaptopyruvate:Cyanide Sulfurtransferase (HMR_6515), EC 2.8.1.2
   3-mercaptopyruvate + Sulfite → Pyruvate + thiosulfate(2-)  (cytosol)
   Genes: BCQ_RS19780 or WP_000815866.1

24. O-succinylhomoserine lyase reversible (SHSL1r), EC 4.2.99.9
   L-cysteine + O-Succinyl-L-homoserine ⇌ L-cystathionine + H+ + Succinate  (cytosol)
   Genes: BCQ_RS20470 or WP_000103877.1

25. cysteine synthase (CYSS), EC 2.5.1.47
   O-Acetyl-L-serine + Hydrogen sulfide → Acetate + L-cysteine + H+  (cytosol)
   Genes: 361100.6.1788_5.peg or 361100.6.4203_8.peg or 361100.6.65_5.peg

26. O-succinylhomoserine lyase (H2S), irreversible (SHSL2), EC 4.2.99.9
   Hydrogen sulfide + O-Succinyl-L-homoserine → H+ + L-homocysteine + Succinate  (cytosol)
   Genes: BCQ_RS26525

27. S-adenosylhomocysteine nucleosidase reversible (AHCYSNS_r), EC 3.2.2.9
   S-Adenosyl-L-homocysteine + H2O ⇌ Adenine + S-Ribosyl-L-homocysteine  (cytosol)
   Genes: (BCQ_RS13635 or BCQ_RS21050 or WP_000218297.1 or BCQ_RS12300 or BCQ_RS13640) and (BCQ_RS21050 or BCQ_RS13635 or BCQ_RS13640 or BCQ_RS12300)

28. S-ribosylhomocysteine cleavage enzyme (RHCCE), EC 4.4.1.21
   S-Ribosyl-L-homocysteine → 4,5-dihydroxy-2,3-pentanedione + L-homocysteine  (cytosol)
   Genes: WP_001141369.1 or BCQ_RS23340

29. S-adenosyl-L-methionine:(S)-corytuberine N-methyltransferase (AMETNMT)
   S-Adenosyl-L-methionine + (S)-Corytuberine ⇌ S-Adenosyl-L-homocysteine + Magnoflorine  (cytosol)
   Genes: WP_000428846.1 or BCQ_RS06435

30. S-adenosyl-L-methionine:S-adenosyl-L-methionine 3-amino-3-carboxypropyltransferase (AMTH3A3CPT)
   3 S-Adenosyl-L-methionine ⇌ 3 5-Methylthioadenosine + 4 H+ + Nicotianamine  (cytosol)
   Genes: BCQ_RS00375 or WP_001103857.1 or BCQ_RS09325

31. homoserine O-trans-acetylase (HSERTA), EC 2.3.1.31
   Acetyl-CoA + L-homoserine ⇌ O-Acetyl-L-homoserine + CoA  (cytosol)
   Genes: 361100.6.4604.peg

32. homoserine O-succinyltransferase (HSST), EC 2.3.1.46
   L-homoserine + Succinyl-CoA → CoA + O-Succinyl-L-homoserine  (cytosol)
   Genes: 361100.6.5298.peg

33. O-succinylhomoserine lyase (elimination) (SHSL4)
   H2O + O-Succinyl-L-homoserine → 2-Oxobutanoate + H+ + Ammonium + Succinate  (cytosol)
   Genes: WP_000103877.1 or BCQ_RS20470

34. 3-Mercaptolactate:NAD+ Oxidoreductase (MCLOR), EC 1.1.1.27
   3-Mercaptolactate + NAD+ ⇌ H+ + 3-mercaptopyruvate + NADH  (cytosol)
   Genes: WP_000715338.1 or BCQ_RS23750 or BCQ_RS09685 or WP_000820657.1 or BCQ_RS24390 or WP_000715326.1

35. 3-Mercaptopyruvate Sulfurtransferase (MCPST), EC 2.8.1.2
   hydrogen cyanide + 3-mercaptopyruvate → H+ + Pyruvate + thiocyanate  (cytosol)
   Genes: WP_000815866.1 or BCQ_RS19780

36. RE3009C
   Phosphoadenosine phosphosulfate + Reduced thioredoxin → 2 H+ + adenosine 3,5-bismonophosphate(4-) + Sulfite + Oxidized thioredoxin  (cytosol)
   Genes: BCQ_RS07560 and BCQ_RS07560

37. Serine acetyltransferase (EC 2.3.1.30) (SERATi)
   Acetyl-CoA + L-serine → O-Acetyl-L-serine + CoA  (cytosol)
   Genes: 361100.6.3799_3.peg or 361100.6.86_1.peg

38. L-Serine Ammonia-Lyase Ec:4.3.1.17 (r0060)
   L-serine → Ammonium + Pyruvate  (cytosol)
   Genes: BCQ_RS19895 and BCQ_RS19890

Genes: BCQ_RS19190, WP_001007591.1, WP_000589751.1, WP_014297874.1, WP_000816773.1, WP_000844889.1, WP_000806354.1, BCQ_RS08375, WP_000798732.1, WP_001064625.1, BCQ_RS20480, BCQ_RS14075, BCQ_RS27350, BCQ_RS01810, WP_001007242.1, BCQ_RS13635, BCQ_RS21050, WP_000218297.1, BCQ_RS12300, BCQ_RS13640, 361100.6.5299.peg, BCQ_RS26525, BCQ_RS20470, BCQ_RS11805, BCQ_RS21055, WP_000428846.1, BCQ_RS06435, BCQ_RS00375, WP_001103857.1, BCQ_RS09325, BCQ_RS21040, BCQ_RS20475, WP_000122291.1, BCQ_RS23940, WP_001201909.1, WP_001175839.1, 361100.6.1788_5.peg, 361100.6.4203_8.peg, 361100.6.65_5.peg, 361100.6.4084_18.peg, BCQ_RS19385, WP_000027468.1, BCQ_RS19375, WP_000014184.1, BCQ_RS19370, BCQ_RS19780, WP_000815866.1, 361100.6.4604.peg, 361100.6.5298.peg, WP_000715338.1, BCQ_RS23750, BCQ_RS09685, WP_000820657.1, BCQ_RS24390, WP_000715326.1, BCQ_RS23195, 361100.6.4083.peg, WP_001046588.1, 361100.6.4081.peg, BCQ_RS09375, BCQ_RS26680, 361100.6.3825_18.peg, BCQ_RS07560, WP_001141369.1, BCQ_RS23340, 361100.6.3799_3.peg, 361100.6.86_1.peg, WP_000103877.1, BCQ_RS15170, BCQ_RS25530, WP_001177812.1, BCQ_RS04505, WP_012644217.1, BCQ_RS19365, BCQ_RS19895, BCQ_RS19890